Phenylalanine metabolism in Escherichia coli SWW33
Subsystem of AGORA2 Escherichia coli SWW33, a genome-scale metabolic model of Escherichia coli SWW33, version 2.01. It holds 15 reactions and 18 genes.

reaction | equation | compartment | EC | gene rule | PMID
3-deoxy-D-arabino-heptulosonate 7-phosphate synthetase | D-Erythrose 4-phosphate + H2O + Phosphoenolpyruvate => 2-Dehydro-3-deoxy-D-arabino-heptonate 7-phosphate + phosphate | cytosol | 4.1.2.15 | unknown gene and (C827_RS15735 or C827_RS19790 or C827_RS07350) and unknown gene | -
3-dehydroquinate synthase | 2-Dehydro-3-deoxy-D-arabino-heptonate 7-phosphate => 3-Dehydroquinate + phosphate | cytosol | 4.2.3.4 | C827_RS05440 | -
3-dehydroquinate dehydratase, irreversible | 3-Dehydroquinate => 3-Dehydroshikimate + H2O | cytosol | 4.2.1.10 | C827_RS15790 | -
shikimate dehydrogenase | 3-Dehydroshikimate + H+ + NADPH <=> NADP+ + Shikimate | cytosol | 1.1.1.25 | C827_RS04925 or C827_RS15795 | -
shikimate kinase | ATP + Shikimate => ADP + H+ + Shikimate 5-phosphate | cytosol | 2.7.1.71 | 1235805.3.3523_1.peg | -
3-phosphoshikimate 1-carboxyvinyltransferase | Phosphoenolpyruvate + Shikimate 5-phosphate <=> 5-O-(1-Carboxyvinyl)-3-phosphoshikimate + phosphate | cytosol | 2.5.1.19 | 1235805.3.665.peg | -
chorismate synthase | 5-O-(1-Carboxyvinyl)-3-phosphoshikimate => chorismate + phosphate | cytosol | 4.2.3.5 | 1235805.3.2090_9.peg | -
chorismate mutase | chorismate => Prephenate | cytosol | 5.4.99.5 | 1235805.3.266_10.peg or 1235805.3.3117_10_23.peg or 1235805.3.3118_10_13.peg | -
L-arogenate:2-oxoglutarate aminotransferase | L-Arogenate + Oxaloacetate <=> L-aspartate + Prephenate | cytosol | 2.6.1.57 | 1235805.3.1737_20.peg or 1235805.3.3038_21.peg or 1235805.3.3901_16.peg or 1235805.3.685_21.peg | -
prephenate dehydratase | H+ + Prephenate => CO2 + H2O + keto-phenylpyruvate | cytosol | 4.2.1.51 | 1235805.3.3118_10_13.peg | -
Phenylalanine Transaminase | 2-Oxoglutarate + L-phenylalanine <=> L-glutamate + keto-phenylpyruvate | cytosol | 2.6.1.1, 2.6.1.42, 2.6.1.5, 2.6.1.57, 2.6.1.58, 2.6.1.9 | 1235805.3.1737_20.peg or 1235805.3.3038_21.peg or 1235805.3.3901_16.peg or 1235805.3.685_21.peg | -
Phenylpyruvate:Oxygen Oxidoreductase (Hydroxylating, Decarboxylating) | O2 + keto-phenylpyruvate => 2-Hydroxyphenylacetate + CO2 | cytosol | 1.13.11.27 | C827_RS04455 | -
Phenylacetate Coenzyme A Ligase | ATP + CoA + phenylacetate => AMP + phenylacetyl-CoA(4-) + Diphosphate | cytosol | 6.2.1.30 | - | -
predicted multicomponent oxygenase/reductase subunit for phenylacetic acid degradation | H2O + O2 + phenylacetyl-CoA(4-) => cis-dihydrodiol derivative of phenylacetyl-CoA | cytosol | 1.14.13.149 | - | -
Beta-ketoadipyl-CoA thiolase | CoA + cis-dihydrodiol derivative of phenylacetyl-CoA + H2O => Acetyl-CoA + 3-hydroxyadipyl-CoA | cytosol | 2.3.1.16 | - | -